One subsystem of Model Exported from COBRA Toolbox (ashi198/GSMM_internship), a genome-scale metabolic model of an organism or community that the file does not name: 31 reactions and 50 genes.
The model file names no subsystems; reactions are grouped by the subsystem or pathway that their identifiers have in BiGG, VMH, KEGG or MetaCyc, so a group may be only a fragment of its pathway.

reaction | equation | compartment | EC | gene rule | PMID
D-glucose:quinone 1-oxidoreductase | D-Glucose + Quinone ⇌ D-Glucono-1,5-lactone + Hydroquinone (C15603) | unknownCompartment1 | - | COBRAProtein70 | -
beta-D-Glucose:NAD+ 1-oxoreductase | NAD+ + beta-D-Glucose ⇌ NADH + H+ + D-Glucono-1,5-lactone | unknownCompartment1 | - | COBRAProtein23 or COBRAProtein24 or COBRAProtein25 or COBRAProtein26 or COBRAProtein28 | -
beta-D-Glucose:NADP+ 1-oxoreductase | NADP+ + beta-D-Glucose ⇌ NADPH + H+ + D-Glucono-1,5-lactone | unknownCompartment1 | - | COBRAProtein23 or COBRAProtein24 or COBRAProtein25 or COBRAProtein26 or COBRAProtein28 | -
ATP:D-ribose 5-phosphotransferase | ATP + D-Ribose ⇌ ADP + D-Ribose 5-phosphate | unknownCompartment1 | - | COBRAProtein287 | -
ATP:D-ribose-5-phosphate diphosphotransferase | ATP + D-Ribose 5-phosphate ⇌ AMP + 5-Phospho-alpha-D-ribose 1-diphosphate | unknownCompartment1 | - | COBRAProtein332 | -
D-ribose-5-phosphate aldose-ketose-isomerase | D-Ribose 5-phosphate ⇌ D-Ribulose 5-phosphate | unknownCompartment1 | - | COBRAProtein572 | -
6-phospho-D-gluconate:NADP+ 2-oxidoreductase (decarboxylating) | NADP+ + 6-Phospho-D-gluconate ⇌ NADPH + CO2 + H+ + D-Ribulose 5-phosphate | unknownCompartment1 | - | COBRAProtein36 or COBRAProtein45 | -
D-Ribulose-5-phosphate 3-epimerase | D-Ribulose 5-phosphate ⇌ D-Xylulose 5-phosphate | unknownCompartment1 | - | COBRAProtein557 or COBRAProtein558 | -
sedoheptulose-7-phosphate:D-glyceraldehyde-3-phosphate glycolaldehyde transferase | D-Glyceraldehyde 3-phosphate + Sedoheptulose 7-phosphate ⇌ D-Ribose 5-phosphate + D-Xylulose 5-phosphate | unknownCompartment1 | - | COBRAProtein104 or COBRAProtein105 | -
D-Ribose 1,5-phosphomutase | alpha-D-Ribose 1-phosphate ⇌ D-Ribose 5-phosphate | unknownCompartment1 | - | COBRAProtein580 or COBRAProtein581 or COBRAProtein582 or COBRAProtein583 or COBRAProtein584 or COBRAProtein587 | -
beta-D-Fructose 6-phosphate:D-glyceraldehyde-3-phosphate glycolaldehyde transferase | D-Glyceraldehyde 3-phosphate + beta-D-Fructose 6-phosphate ⇌ D-Xylulose 5-phosphate + D-Erythrose 4-phosphate | unknownCompartment1 | - | COBRAProtein104 or COBRAProtein105 | -
sedoheptulose-7-phosphate:D-glyceraldehyde-3-phosphate glyceronetransferase | D-Glyceraldehyde 3-phosphate + Sedoheptulose 7-phosphate ⇌ D-Erythrose 4-phosphate + beta-D-Fructose 6-phosphate | unknownCompartment1 | - | COBRAProtein192 | -
D-arabino-hex-3-ulose-6-phosphate isomerase | D-arabino-Hex-3-ulose 6-phosphate ⇌ beta-D-Fructose 6-phosphate | unknownCompartment1 | - | COBRAProtein727 or COBRAProtein855 | -
D-arabino-hex-3-ulose-6-phosphate formaldehyde-lyase (D-ribulose-5-phosphate-forming) | Formaldehyde + D-Ribulose 5-phosphate ⇌ D-arabino-Hex-3-ulose 6-phosphate | unknownCompartment1 | - | COBRAProtein727 or COBRAProtein728 or COBRAProtein855 | -
2-amino-2-deoxy-D-gluconate ammonia-lyase (isomerizing; 2-dehydro-3-deoxy-D-gluconate-forming) | 2-Amino-2-deoxy-D-gluconate ⇌ Ammonia + 2-Dehydro-3-deoxy-D-gluconate | unknownCompartment1 | - | COBRAProtein156 | -
ATP:2-dehydro-3-deoxy-D-gluconate 6-phosphotransferase | ATP + 2-Dehydro-3-deoxy-D-gluconate ⇌ ADP + 2-Dehydro-3-deoxy-6-phospho-D-gluconate | unknownCompartment1 | - | COBRAProtein285 or COBRAProtein286 or COBRAProtein288 or COBRAProtein289 | -
2-dehydro-3-deoxy-6-phospho-D-gluconate D-glyceraldehyde-3-phosphate-lyase (pyruvate-forming) | 2-Dehydro-3-deoxy-6-phospho-D-gluconate ⇌ Pyruvate + D-Glyceraldehyde 3-phosphate | unknownCompartment1 | - | COBRAProtein477 or COBRAProtein478 or COBRAProtein479 or COBRAProtein480 or COBRAProtein491 | -
2-dehydro-3-deoxy-D-gluconate D-glyceraldehyde-lyase (pyruvate-forming) | 2-Dehydro-3-deoxy-D-gluconate ⇌ Pyruvate + D-Glyceraldehyde | unknownCompartment1 | - | COBRAProtein491 | -
D-glyceraldehyde:acceptor oxidoreductase (FAD-containing) | H2O + Acceptor + D-Glyceraldehyde ⇌ Reduced acceptor + D-Glycerate | unknownCompartment1 | - | COBRAProtein60 | -
ATP:(R)-glycerate 2-phosphotransferase | ATP + D-Glycerate ⇌ ADP + 2-Phospho-D-glycerate | unknownCompartment1 | - | COBRAProtein302 or COBRAProtein864 | -
D-glyceraldehyde:NADP+ oxidoreductase | H2O + NADP+ + D-Glyceraldehyde ⇌ NADPH + H+ + D-Glycerate | unknownCompartment1 | - | COBRAProtein85 or COBRAProtein86 or COBRAProtein87 | -
2-deoxy-D-ribose-5-phosphate acetaldehyde-lyase (D-glyceraldehyde-3-phosphate-forming) | 2-Deoxy-D-ribose 5-phosphate ⇌ Acetaldehyde + D-Glyceraldehyde 3-phosphate | unknownCompartment1 | - | COBRAProtein474 | -
ATP:D-gluconate 6-phosphotransferase | ATP + D-Gluconic acid ⇌ ADP + 6-Phospho-D-gluconate | unknownCompartment1 | - | COBRAProtein290 or COBRAProtein293 or COBRAProtein296 | -
6-Phospho-2-dehydro-D-gluconate:NAD+ 2-oxidoreductase | NAD+ + 6-Phospho-D-gluconate ⇌ NADH + H+ + 6-Phospho-2-dehydro-D-gluconate | unknownCompartment1 | - | COBRAProtein18 or COBRAProtein19 | -
6-phospho-D-gluconate:NADP+ 2-oxidoreductase | NADP+ + 6-Phospho-D-gluconate ⇌ NADPH + H+ + 6-Phospho-2-dehydro-D-gluconate | unknownCompartment1 | - | COBRAProtein18 or COBRAProtein19 | -
ATP:2-dehydro-D-gluconate 6-phosphate | ATP + 2-Keto-D-gluconic acid ⇌ ADP + 6-Phospho-2-dehydro-D-gluconate | unknownCompartment1 | - | COBRAProtein285 or COBRAProtein286 or COBRAProtein288 or COBRAProtein289 | -
6-Phospho-D-glucono-1,5-lactone lactonohydrolase | H2O + D-Glucono-1,5-lactone 6-phosphate ⇌ 6-Phospho-D-gluconate | unknownCompartment1 | - | COBRAProtein363 or COBRAProtein831 | -
D-gluconate:NADP+ 2-oxidoreductase | NADP+ + D-Gluconic acid ⇌ NADPH + H+ + 2-Keto-D-gluconic acid | unknownCompartment1 | - | COBRAProtein18 or COBRAProtein19 | -
beta-D-glucose-6-phosphate:NADP+ 1-oxoreductase | NADP+ + beta-D-Glucose 6-phosphate ⇌ NADPH + H+ + D-Glucono-1,5-lactone 6-phosphate | unknownCompartment1 | - | COBRAProtein46 | -
2-deoxy-D-ribose 1-phosphate 1,5-phosphomutase | 2-Deoxy-D-ribose 1-phosphate ⇌ 2-Deoxy-D-ribose 5-phosphate | unknownCompartment1 | - | COBRAProtein582 or COBRAProtein583 or COBRAProtein587 | -
ATP:2-deoxy-D-ribose 5-phosphotransferase | ADP + 2-Deoxy-D-ribose 5-phosphate ⇌ ATP + Deoxyribose | unknownCompartment1 | - | COBRAProtein287 | -

Subsystem: Pentose phosphate pathway